Path2Models BMID000000142037: Glycine, serine and threonine metabolism
Organism: Clostridium botulinum (strain ATCC 19397 / Type A)
26 reactions and 46 genes.
The model assigns no subsystems; reactions are grouped by the KEGG pathway of their KEGG reaction, so a group may be only a fragment of its pathway. Arrows are two-way because the pipeline did not curate directions.

1. ATP:L-aspartate 4-phosphotransferase, EC 2.7.2.4
   ATP + L-aspartate(1-) <-> 4-phosphonato-L-aspartic acid(2-) + ADP  (intracellular)
   Genes: CLB_1657 or CLB_2273 or CLB_3395 or MetaCyc_GH1E_1634_MONOMER or MetaCyc_GH1E_2248_MONOMER or MetaCyc_GH1E_3360_MONOMER

2. L-Aspartate-4-semialdehyde:NADP+ oxidoreductase (phosphorylating), EC 1.2.1.11
   H(+) + 4-phosphonato-L-aspartic acid(2-) + NADPH <-> L-aspartate 4-semialdehyde + NADP(+) + phosphate  (intracellular)
   Genes: CLB_3186 or MetaCyc_GH1E_3152_MONOMER

3. L-Homoserine:NAD+ oxidoreductase, EC 1.1.1.3
   H(+) + NADH(2-) + L-aspartate 4-semialdehyde <-> L-homoserine zwitterion + NAD(+)  (intracellular)
   Genes: CLB_1658 or CLB_1812

4. ATP:L-homoserine O-phosphotransferase, EC 2.7.1.39
   H(+) + O-phosphonato-L-homoserine(2-) + ADP <-> ATP + L-homoserine zwitterion  (intracellular)
   Genes: CLB_1656 or MetaCyc_GH1E_1633_MONOMER

5. L-homoserine:NADP+ oxidoreductase, EC 1.1.1.3
   H(+) + L-aspartate 4-semialdehyde + NADPH <-> L-homoserine zwitterion + NADP(+)  (intracellular)
   Genes: CLB_1658 or CLB_1812 or MetaCyc_GH1E_1635_MONOMER or MetaCyc_GH1E_1789_MONOMER

6. 3-Phospho-D-glycerate:NAD+ 2-oxidoreductase, EC 1.1.1.95
   H(+) + NADH(2-) + 3-phospho-hydroxypyruvate <-> 3-phospho-D-glycerate + NAD(+)  (intracellular)
   Genes: CLB_1164 or MetaCyc_GH1E_1145_MONOMER

7. 2-Phospho-D-glycerate 2,3-phosphomutase, EC 5.4.2.1, 5.4.2.4
   3-phospho-D-glycerate <-> 2-phospho-D-glycerate  (intracellular)
   Genes: CLB_0270 or MetaCyc_GH1E_785_MONOMER or MetaCyc_GH1E_259_MONOMER

8. ATP:(R)-glycerate 3-phosphotransferase, EC 2.7.1.31
   H(+) + 3-phospho-D-glycerate + ADP <-> D-glycerate + ATP  (intracellular)
   Genes: CLB_2174 or MetaCyc_GH1E_2152_MONOMER

9. dihydrolipoylprotein:NAD+ oxidoreductase, EC 1.8.1.4
   H(+) + NADH(2-) + lipoylprotein <-> dihydrolipoylprotein + NAD(+)  (intracellular)
   Genes: CLB_0739 or CLB_1651

10. S-aminomethyldihydrolipoylprotein:(6S)-tetrahydrofolate aminomethyltransferase (ammonia-forming), EC 2.1.2.10
   NH4(+) + dihydrolipoylprotein + (6R)-5,10-methylenetetrahydrofolate <-> (6S)-5,6,7,8-tetrahydrofolate + S(8)-aminomethyldihydrolipoylprotein  (intracellular)
   Genes: CLB_0735 or CLB_2536

11. glycine:lipoylprotein oxidoreductase (decarboxylating and acceptor-aminomethylating), EC 1.4.4.2
   CO(2) + S(8)-aminomethyldihydrolipoylprotein <-> glycine + lipoylprotein  (intracellular)
   Genes: CLB_0737 or CLB_0738

12. L-Allothreonine acetaldehyde-lyase, EC 4.1.2.48, 4.1.2.49, 4.1.2.5
   glycine + acetaldehyde <-> L-allothreonine zwitterion  (intracellular)
   Genes: CLB_2173 or MetaCyc_GH1E_2150_MONOMER

13. 5,10-Methylenetetrahydrofolate:glycine hydroxymethyltransferase, EC 2.1.2.1
   (6R)-5,10-methylenetetrahydrofolate + H2O + glycine <-> L-serine + (6S)-5,6,7,8-tetrahydrofolate  (intracellular)
   Genes: CLB_2536 or CLB_0735 or MetaCyc_GH1E_2505_MONOMER

14. L-serine ammonia-lyase, EC 4.2.1.13, 4.3.1.15, 4.3.1.17, 4.3.1.19
   NH4(+) + pyruvate <-> L-serine  (intracellular)
   Genes: CLB_1243 or CLB_1244 or CLB_3562 or MetaCyc_GH1E_1224_MONOMER or MetaCyc_GH1E_1225_MONOMER

15. CDP-diacylglycerol:L-serine 3-phosphatidyltransferase, EC 2.7.8.8
   H(+) + CMP + 3-sn-phosphatidyl-L-serine <-> a CDP-diacylglycerol + L-serine  (intracellular)
   Genes: CLB_0239 or MetaCyc_GH1E_228_MONOMER

16. L-Serine:glyoxylate aminotransferase, EC 2.6.1.45
   L-serine + glyoxylate <-> glycine + 3-hydroxypyruvate  (intracellular)
   Genes: CLB_2536

17. L-threonine acetaldehyde-lyase (glycine-forming), EC 4.1.2.48, 4.1.2.5
   glycine + acetaldehyde <-> L-threonine zwitterion  (intracellular)
   Genes: CLB_2173 or MetaCyc_GH1E_2150_MONOMER

18. L-threonine ammonia-lyase (2-oxobutanoate-forming), EC 4.3.1.19
   NH4(+) + 2-oxobutanoate <-> L-threonine zwitterion  (intracellular)
   Genes: CLB_3562 or MetaCyc_GH1E_3527_MONOMER

19. O-phospho-L-homoserine phosphate-lyase (adding water;L-threonine-forming), EC 4.2.3.1, 4.2.99.2
   O-phosphonato-L-homoserine(2-) + H2O <-> L-threonine zwitterion + phosphate  (intracellular)
   Genes: CLB_1655 or MetaCyc_GH1E_1632_MONOMER

20. L-threonine:NAD+ oxidoreductase, EC 1.1.1.103
   2 H(+) + NADH(2-) + L-2-amino-3-oxobutanoate <-> L-threonine zwitterion + NAD(+)  (intracellular)
   Genes: MetaCyc_GH1E_3440_MONOMER

21. L-serine hydro-lyase (adding homocysteine; L-cystathionine-forming), EC 4.2.1.22
   H2O + L-cystathionine dizwitterion <-> homocysteine zwitterion + L-serine  (intracellular)
   Genes: MetaCyc_GH1E_750_MONOMER or MetaCyc_GH1E_1790_MONOMER

22. Trimethylaminoacetate:L-homosysteine S-methyltransferase, EC 2.1.1.5
   homocysteine zwitterion + betaine <-> N,N-dimethylglycine zwitterion + L-methionine zwitterion  (intracellular)
   Genes: CLB_1641

23. O-phospho-L-serine phosphohydrolase, EC 3.1.3.2, 3.1.3.26, 3.1.3.3, 3.1.3.8
   H2O + O-phospho-L-serine <-> L-serine + phosphate  (intracellular)

24. L-cystathionine cysteine-lyase (deaminating; 2-oxobutanoate-forming), EC 4.4.1.1
   H2O + L-cystathionine dizwitterion <-> NH4(+) + 2-oxobutanoate + L-cysteine zwitterion  (intracellular)
   Genes: MetaCyc_GH1E_1790_MONOMER

25. aminoacetone:oxygen oxidoreductase(deaminating), EC 1.4.3.21, 1.4.3.4
   NH4(+) + hydrogen peroxide + methylglyoxal <-> ammonioacetone + H2O + dioxygen  (intracellular)
   Genes: CLB_1227

26. 3-Phosphoserine:2-oxoglutarate aminotransferase, EC 2.6.1.52
   2-oxoglutarate + O-phospho-L-serine <-> 3-phospho-hydroxypyruvate + L-glutamate  (intracellular)
   Genes: MetaCyc_GH1E_1144_MONOMER

Genes: CLB_0270, MetaCyc_GH1E_785_MONOMER, MetaCyc_GH1E_259_MONOMER, CLB_2174, MetaCyc_GH1E_2152_MONOMER, CLB_1164, MetaCyc_GH1E_1145_MONOMER, CLB_2173, MetaCyc_GH1E_2150_MONOMER, CLB_1657, CLB_2273, CLB_3395, MetaCyc_GH1E_1634_MONOMER, MetaCyc_GH1E_2248_MONOMER, MetaCyc_GH1E_3360_MONOMER, CLB_2536, CLB_0735, MetaCyc_GH1E_2505_MONOMER, CLB_3562, MetaCyc_GH1E_3527_MONOMER, CLB_1655, MetaCyc_GH1E_1632_MONOMER, CLB_3186, MetaCyc_GH1E_3152_MONOMER, CLB_1243, CLB_1244, MetaCyc_GH1E_1224_MONOMER, MetaCyc_GH1E_1225_MONOMER, CLB_1656, MetaCyc_GH1E_1633_MONOMER, CLB_0737, CLB_0738, CLB_1658, CLB_1812, MetaCyc_GH1E_1635_MONOMER, MetaCyc_GH1E_1789_MONOMER, CLB_1227, CLB_0739, CLB_1651, CLB_0239, MetaCyc_GH1E_228_MONOMER, CLB_1641, MetaCyc_GH1E_750_MONOMER, MetaCyc_GH1E_1790_MONOMER, MetaCyc_GH1E_1144_MONOMER, MetaCyc_GH1E_3440_MONOMER